Nucleotides in an organism or community that the file does not name
Subsystem of SRR9275443.asm1 (Gibbons-Lab/2021_microbiome_course_data), a genome-scale metabolic model of an organism or community that the file does not name. It holds 3 reactions and 1 gene.
The model file names no subsystems; reactions are grouped by the subsystem or pathway that their identifiers have in BiGG, VMH, KEGG or MetaCyc, so a group may be only a fragment of its pathway.

1. Adenylate kinase (d form)
   DAMP + DATP ⇌ 2 DADP  (cytosol)
   Genes: k141_56_130

2. Adenylate kinase
   CMP + CTP ⇌ 2 CDP  (cytosol)
   Genes: k141_56_130

3. Adenylate kinase
   CTP + DCMP ⇌ CDP + DCDP  (cytosol)
   Genes: k141_56_130